# C5-Branched dibasic acid metabolism - Methylorubrum extorquens AM1
KEGG pathway mea00660
Organism: Methylorubrum extorquens AM1 (Prokaryotes > Bacteria > Alphaproteobacteria > Methylorubrum)
Genes are placed on KEGG's reference pathway by orthology. The organism may not use every step.
Class: Metabolism > Carbohydrate metabolism

Isoleucine biosynthesis, pyruvate => 2-oxobutanoate (module M00535, partly present):
1) Pyruvate => (R)-2-Methylmalate. Reaction R07399. No gene is listed for this step.
2) (R)-2-Methylmalate <=> 2-Methylmaleate. (R)-2-Methylmalate <=> 2-Methylmaleate + H2O (R03896, EC 4.2.1.35). Catalysed by 3-isopropylmalate/(R)-2-methylmalate dehydratase large subunit: leuC (Mex_1p4800); 3-isopropylmalate/(R)-2-methylmalate dehydratase small subunit: leuD (Mex_1p0186).
3) 2-Methylmaleate <=> D-erythro-3-Methylmalate. 2-Methylmaleate + H2O <=> D-erythro-3-Methylmalate (R03898, EC 4.2.1.35). Catalysed by 3-isopropylmalate/(R)-2-methylmalate dehydratase large subunit: leuC; 3-isopropylmalate/(R)-2-methylmalate dehydratase small subunit: leuD.
4) D-erythro-3-Methylmalate <=> 2-Oxobutanoate. 2-Oxobutanoate + CO2 + NADH + H+ <=> D-erythro-3-Methylmalate + NAD+ (R00994, EC 1.1.1.85). Catalysed by 3-isopropylmalate dehydrogenase: leuB (Mex_1p2491).

Further reactions:
Pyruvate => Parapyruvate. Parapyruvate <=> 2 Pyruvate (R00008, EC 4.1.3.17). Catalysed by 4-hydroxy-4-methyl-2-oxoglutarate aldolase: Mex_2p0702.
Pyruvate => (S)-2-Acetolactate. (S)-2-Acetolactate + CO2 <=> 2 Pyruvate (R00226, EC 2.2.1.6). Catalysed by acetolactate synthase I/II/III large subunit: Mex_1p5051, ilvI (Mex_1p5321); acetolactate synthase I/III small subunit: ilvH (Mex_1p5323).
Propanoyl-CoA + Glyoxylate <=> L-erythro-3-Methylmalyl-CoA (R00934, EC 4.1.3.24). Catalysed by malyl-CoA/(S)-citramalyl-CoA lyase: mcl (Mex_1p1733), Mex_1p4295.
L-erythro-3-Methylmalyl-CoA <=> 2-Methylfumaryl-CoA. L-erythro-3-Methylmalyl-CoA <=> 2-Methylfumaryl-CoA + H2O (R05076, EC 4.2.1.148). Catalysed by 2-methylfumaryl-CoA hydratase: meaC (Mex_1p4153).
Itaconate <=> Itaconyl-CoA. ATP + Itaconate + CoA <=> ADP + Orthophosphate + Itaconyl-CoA (R02404, EC 6.2.1.5). Catalysed by succinyl-CoA synthetase alpha subunit: sucD (Mex_1p1539); succinyl-CoA synthetase beta subunit: sucC (Mex_1p1538).
(3S)-Citramalyl-CoA <=> Pyruvate. (3S)-Citramalyl-CoA <=> Acetyl-CoA + Pyruvate (R00237, EC 4.1.3.25). Catalysed by malyl-CoA/(S)-citramalyl-CoA lyase: mcl, Mex_1p4295.
